(R)-cysteate degradation in an organism or community that the file does not name
Subsystem of GCA_000297775.1 (dienerlab/2026_strain_course), a genome-scale metabolic model of an organism or community that the file does not name. It holds 7 reactions and 1 gene.

reaction | equation | compartment | EC | gene rule | PMID
rxn00260_c0: L-Aspartate:2-oxoglutarate aminotransferase | 2-Oxoglutarate + L-Aspartate <=> Oxaloacetate + L-Glutamate | cytosol | 2.6.1.1, 2.6.1.57, 2.6.1.27 | JH815513_1_412 | -
rxn00493_c0: L-Phenylalanine:2-oxoglutarate aminotransferase | 2-Oxoglutarate + L-Phenylalanine <=> L-Glutamate + Phenylpyruvate | cytosol | 2.6.1.1, 2.6.1.57, 2.6.1.27 | JH815513_1_412 | -
rxn00527_c0: L-Tyrosine:2-oxoglutarate aminotransferase | 2-Oxoglutarate + L-Tyrosine <=> L-Glutamate + p-hydroxyphenylpyruvate | cytosol | 2.6.1.1, 2.6.1.57, 2.6.1.27 | JH815513_1_412 | -
rxn00647_c0: L-Cysteine:2-oxoglutarate aminotransferase | 2-Oxoglutarate + L-Cysteine <=> L-Glutamate + Mercaptopyruvate | cytosol | 2.6.1.1, 2.6.1.57, 2.6.1.27 | JH815513_1_412 | -
rxn01757_c0: L-Cysteate:2-oxoglutarate aminotransferase | 2-Oxoglutarate + L-Cysteate <=> L-Glutamate + 3-Sulfopyruvate | cytosol | 2.6.1.1, 2.6.1.57, 2.6.1.27 | JH815513_1_412 | -
rxn01906_c0: 3-Sulfino-L-alanine:2-oxoglutarate aminotransferase | 2-Oxoglutarate + 3-Sulfinoalanine <=> L-Glutamate + 3-Sulfinopyruvate | cytosol | 2.6.1.1, 2.6.1.57, 2.6.1.27 | JH815513_1_412 | -
rxn15507_c0: L-erythro-4-Hydroxyglutamate:2-oxoglutarate aminotransferase | 2-Oxoglutarate + (2S,4R)-2-amino-4-hydroxypentanedioate <=> L-Glutamate + (2R)-2-hydroxy-4-oxopentanedioate | cytosol | 2.6.1.1, 2.6.1.57, 2.6.1.27 | JH815513_1_412 | -